Model Exported from COBRA Toolbox (hongzhonglu/yeast_GEM_multi_omics_analysis): Tyrosine metabolism
Organism: Saccharomyces cerevisiae S288C
10 reactions and 7 genes.

1. aldehyde dehydrogenase (tryptophol, NAD)
   H+ + indol-3-ylacetaldehyde + NADH → NAD + tryptophol  (cytoplasm)
   Genes: ADH5 or SFA1 or ADH1

2. aldehyde dehydrogenase (tryptophol, NAD)
   H+ + indol-3-ylacetaldehyde + NADH → NAD + tryptophol  (cytoplasm)
   Genes: ADH4 or ADH3

3. formaldehyde dehydrogenase
   formaldehyde + glutathione + NAD → H+ + NADH + S-formylglutathione  (cytoplasm)
   Genes: SFA1

4. tyrosine transaminase
   3-(4-hydroxyphenyl)pyruvate + L-glutamate ⇌ 2-oxoglutarate + L-tyrosine  (cytoplasm)
   Genes: ARO8

5. tyrosine transaminase
   3-(4-hydroxyphenyl)pyruvate + L-glutamate → 2-oxoglutarate + L-tyrosine  (cytoplasm)
   Genes: AAT2

6. acid phosphatase / phosphotransferase
   H2O + O(4)-phospho-L-tyrosine → L-tyrosine + phosphate  (cytoplasm)

7. 4-Hydroxyphenylpyruvate:oxygen oxidoreductase (hydroxylating,decarboxylating)
   3-(4-hydroxyphenyl)pyruvate + oxygen → CO2 + homogentisate  (cytoplasm)

8. Homogentisate:oxygen 1,2-oxidoreductase (decyclizing)
   oxygen + homogentisate → H+ + 4-maleylacetoacetate  (cytoplasm)

9. 4-Maleylacetoacetate cis-trans-isomerase
   4-maleylacetoacetate → 4-fumarylacetoacetate  (cytoplasm)

10. 4-fumarylacetoacetate fumarylhydrolase
   H2O + 4-fumarylacetoacetate → fumarate + H+ + acetoacetate  (cytoplasm)